Arginine and proline metabolism in Enterococcus faecium EnGen0376
Subsystem of AGORA2 Enterococcus faecium EnGen0376, a genome-scale metabolic model of Enterococcus faecium EnGen0376, version 2.01. It holds 19 reactions and 23 genes.

reaction | equation | compartment | EC | gene rule | PMID
5-deoxyadenosine nuclosidase | 5-Deoxyadenosine + H2O -> 5-deoxyribose + Adenine | cytosol | - | - | -
L-Arginine:glycine amidinotransferase | 4-Aminobutanoate + L-arginine <-> 4-Guanidinobutanoate + Ornithine | cytosol | - | E6A31_RS07135 or I576_RS11955 | -
ornithine cyclodeaminase | Ornithine -> Ammonium + L-proline | cytosol | 4.3.1.12 | 1138938.4.1707.peg | -
L-ProlineNADP+ 5-oxidoreductase | NADP+ + L-proline <-> 1-Pyrroline-5-carboxylate + 2 H+ + NADPH | cytosol | 1.5.1.2 | I576_RS10430 or WP_002296027.1 | -
L-ProlineNAD+ 5-Oxidoreductase | NAD+ + L-proline -> 1-Pyrroline-5-carboxylate + 2 H+ + NADH | cytosol | 1.5.1.2, 1.5.99.8 | WP_002296027.1 or I576_RS10430 | -
ornithine transacetylase | N(2)-acetyl-L-ornithine + L-glutamate <-> N-acetyl-L-glutamate(2-) + Ornithine | cytosol | 2.3.1.35 | 1138938.4.1689_17.peg | -
Arginine deiminase | L-arginine + H2O -> L-citrulline + Ammonium | cytosol | 3.5.3.6 | (arcA or I576_RS11175) or (arcA or I576_RS11175) | -
Carbamate kinase | ATP + CO2 + Ammonium <-> ADP + Carbamoyl phosphate + 2 H+ | cytosol | 2.7.2.2 | I576_RS11185 or arcC | -
N-acetylornithine carbamoyltransferase | N(2)-acetyl-L-ornithine + Carbamoyl phosphate -> N-Acetyl-L-citrulline + phosphate | cytosol | 2.1.3.9 | I576_RS12995 or tkt | -
L-Erythro-4-Hydroxyglutamate:2-Oxoglutarate Aminotransferase | 2-Oxoglutarate + erythro-4-hydroxy-L-glutamate(1-) -> 4-hydroxy-2-oxoglutarate(2-) + L-glutamate | cytosol | 2.6.1.1 | WP_002304682.1 or I576_RS14620 or I576_RS05465 or I576_RS15380 | -
2-dehydro-3-deoxy-phosphogluconate aldolase | 4-hydroxy-2-oxoglutarate(2-) <-> glyoxylate + Pyruvate | cytosol | 4.1.2.14 | (I576_RS09185 and I576_RS09185) or I576_RS09185 | -
glutamate 5-kinase | ATP + L-glutamate -> ADP + L-Glutamate 5-phosphate | cytosol | 2.7.2.11 | 1138938.4.671.peg | -
Glutamate-5-semialdehyde dehydrogenase, reversible | L-Glutamate 5-phosphate + H+ + NADPH <-> L-Glutamate 5-semialdehyde + NADP+ + phosphate | cytosol | 1.2.1.41 | 1138938.4.670.peg | -
gamma-glutamyl-gamma aminobutyric acid dehydrogenase | gamma-glutamyl-gamma-butyraldehyde + H2O + NADP+ <-> gamma-glutamyl-gamma aminobutyric acid + 2 H+ + NADPH | cytosol | 1.2.1.- | I576_RS05105 or E6A31_RS02070 | -
Gamma-glutamyl-gamma aminobutyric acid dehydrogenase, NAD | gamma-glutamyl-gamma-butyraldehyde + H2O + NAD+ <-> gamma-glutamyl-gamma aminobutyric acid + 2 H+ + NADH | cytosol | 1.2.1.- | E6A31_RS02070 or I576_RS05105 | -
methylthioadenosine nucleosidase | 5-Methylthioadenosine + H2O -> 5-Methylthio-D-ribose + Adenine | cytosol | 3.2.2.16 | I576_RS05405 and I576_RS05405 | -
Spermidine:putrescine 4-aminobutyltransferase | Putrescine + Spermidine <-> trimethylenediaminium + Homospermidine | cytosol | - | WP_002289438.1 | -
Putrescine:putrescine 4-aminobutyltransferase (ammonia-forming) | 2 Putrescine <-> Homospermidine + Ammonium | cytosol | - | WP_002289438.1 | -
Succinylarginine dihydrolase | 2 H2O + 2 H+ + N2-Succinyl-L-arginine -> CO2 + 2 Ammonium + N2-Succinyl-L-ornithine | cytosol | 2.6.1.69 | arcA or I576_RS11175 | -

Genes: I576_RS12995, tkt, E6A31_RS07135, I576_RS11955, arcA, I576_RS11175, I576_RS11185, arcC, I576_RS09185, WP_002304682.1, I576_RS14620, I576_RS05465, I576_RS15380, 1138938.4.670.peg, I576_RS05105, E6A31_RS02070, 1138938.4.671.peg, I576_RS05405, 1138938.4.1707.peg, 1138938.4.1689_17.peg, I576_RS10430, WP_002296027.1, WP_002289438.1